AGORA2 Leuconostoc gelidum subsp gasicomitatum C122c: Alanine and aspartate metabolism
Organism: Leuconostoc gelidum subsp gasicomitatum C122c
7 reactions and 9 genes.
Reactions are grouped by the subsystem they have in other AGORA2 strains.

reaction | equation | compartment | EC | gene rule | PMID
ALAR: Alanine Racemase | L-alanine <-> D-alanine | cytoplasm | 5.1.1.1 | C122C_RS08690 or C122C_RS02825 | -
ALAALA: D-alanine--D-alanine ligase (EC 6.3.2.4) | 2 D-alanine + ATP -> ADP + D-Alanyl-D-alanine + H+ + phosphate | cytoplasm | 6.3.2.4 | - | -
r0127: L-Asparagine Amidohydrolase / Cyanoamino Acid Metabolism / Nitrogen Metabolism Ec:3.5.1.1 Ec:3.5.1.38 | L-asparagine + H2O -> L-aspartate + Ammonium | cytoplasm | 3.5.1.38 | C122C_RS02515 | -
ARGSS: Argininosuccinate Synthase | L-aspartate + ATP + L-citrulline -> AMP + N(omega)-(L-Arginino)succinate + H+ + Diphosphate | cytoplasm | 6.3.4.5 | C122C_RS03350 | -
ARGSL: Argininosuccinate Lyase | N(omega)-(L-Arginino)succinate <-> L-arginine + Fumarate | cytoplasm | 4.3.2.1 | C122C_RS03345 | -
ASPT: L-aspartase | L-aspartate -> Fumarate + Ammonium | cytoplasm | 4.3.1.1 | C122C_RS08470 | -
ASPTA: Aspartate Transaminase | 2-Oxoglutarate + L-aspartate <-> L-glutamate + Oxaloacetate | cytoplasm | 2.6.1.1 | C122C_RS02995 or C122C_RS09150 or C122C_RS02160 | -